One subsystem of EMBL GEMs Dietzia alimentaria BP 27 1, a genome-scale metabolic model of Dietzia alimentaria BP 27 1: 54 reactions and 31 genes.
The model file names no subsystems; reactions are grouped by the subsystem or pathway that their identifiers have in BiGG, VMH, KEGG or MetaCyc, so a group may be only a fragment of its pathway.

1. Adenine deaminase, EC 3.5.4.2
   Adenine + H+ + H2O -> Hypoxanthine + Ammonium  (cytosol)
   Genes: BFG51_RS01950

2. Hypoxanthine dehydrogenase, EC 1.17.1.4
   H2O + Hypoxanthine + NAD+ -> H+ + NADH + Xanthine  (cytosol)
   Genes: BFG51_RS11105

3. Purine-nucleoside phosphorylase (Xanthosine), EC 2.4.2.1
   Phosphate + Xanthosine <-> Alpha-D-Ribose 1-phosphate + Xanthine  (cytosol)

4. Purine-nucleoside phosphorylase (Guanosine), EC 2.4.2.15
   Guanosine + Phosphate <-> Guanine + Alpha-D-Ribose 1-phosphate  (cytosol)

5. Guanine deaminase, EC 3.5.4.3
   Guanine + H+ + H2O -> Ammonium + Xanthine  (cytosol)
   Genes: WP_083249854.1

6. Xanthine dehydrogenase, EC 1.17.1.4
   H2O + NAD+ + Xanthine -> H+ + NADH + Urate  (cytosol)
   Genes: BFG51_RS11105

7. Hypoxanthine phosphoribosyltransferase (Hypoxanthine), EC 2.4.2.8
   Hypoxanthine + 5-Phospho-alpha-D-ribose 1-diphosphate -> IMP + Diphosphate  (cytosol)
   Genes: WP_067711558.1

8. Adenylate kinase, EC 2.7.4.3
   AMP + ATP <-> 2 ADP  (cytosol)
   Genes: WP_069388736.1

9. Adentylate kinase (GTP), EC 2.7.4.4
   AMP + GTP <-> ADP + GDP  (cytosol)
   Genes: WP_069388736.1

10. Adenosine kinase, EC 2.7.1.74
   Adenosine + ATP -> ADP + AMP + H+  (cytosol)
   Genes: WP_069389661.1

11. Ap4A synthetase, EC 2.7.7
   2 ATP + H+ -> P1,P4-Bis(5'-adenosyl) tetraphosphate + Diphosphate  (cytosol)
   Genes: WP_069388839.1

12. Ap4A hydrolase, EC 3.6.1.41
   P1,P4-Bis(5'-adenosyl) tetraphosphate + H2O -> 2 ADP + 2 H+  (cytosol)

13. ATP amine hydrolysis (spontaneous), EC 3.5.4.18
   ATP + H+ + H2O -> ITP + Ammonium  (cytosol)
   Genes: none (spontaneous)

14. Adentylate kinase (ITP)
   AMP + ITP <-> ADP + IDP  (cytosol)
   Genes: WP_069388736.1

15. Nucleoside triphosphate pyrophosphorylase (itp), EC 3.6.1.8
   H2O + ITP -> H+ + IMP + Diphosphate  (cytosol)
   Genes: WP_069389764.1

16. Cytosine deaminase, EC 3.5.4.1
   Cytosine + H+ + H2O -> Ammonium + Uracil  (cytosol)
   Genes: WP_083249541.1

17. Uracil phosphoribosyltransferase, EC 2.4.2.9
   5-Phospho-alpha-D-ribose 1-diphosphate + Uracil -> Diphosphate + UMP  (cytosol)
   Genes: WP_067717941.1 or WP_069388394.1

18. 5'-nucleotidase (UMP), EC 3.1.3.5
   H2O + UMP -> Phosphate + Uridine  (cytosol)
   Genes: WP_069388655.1

19. UMP kinase, EC 2.7.4.4
   ATP + UMP <-> ADP + UDP  (cytosol)
   Genes: WP_067717617.1 or WP_069390219.1

20. Cytidylate kinase (CMP), EC 2.7.4.25
   ATP + CMP <-> ADP + CDP  (cytosol)
   Genes: WP_069390219.1

21. Nucleoside-diphosphate kinase (ATP:CDP), EC 2.7.4.6
   ATP + CDP <-> ADP + CTP  (cytosol)
   Genes: WP_067719736.1

22. Nucleoside triphosphate pyrophosphorylase (ctp), EC 3.6.1.8
   CTP + H2O -> CMP + H+ + Diphosphate  (cytosol)
   Genes: WP_083249800.1

23. Ribonucleoside-diphosphate reductase (CDP), EC 1.17.4.1
   CDP + Reduced thioredoxin -> DCDP + H2O + Oxidized thioredoxin  (cytosol)
   Genes: WP_067720180.1 or (WP_069388457.1 and WP_082923691.1)

24. Cytidylate kinase (dCMP), EC 2.7.4.25
   ATP + DCMP <-> ADP + DCDP  (cytosol)
   Genes: WP_069390219.1

25. Nucleoside-diphosphate kinase (ATP:dCDP), EC 2.7.4.6
   ATP + DCDP <-> ADP + DCTP  (cytosol)
   Genes: WP_067719736.1

26. DCTP deaminase, EC 3.5.4.13
   DCTP + H+ + H2O -> DUTP + Ammonium  (cytosol)
   Genes: WP_067719486.1

27. DUTP diphosphatase, EC 3.6.1.23
   DUTP + H2O -> DUMP + H+ + Diphosphate  (cytosol)
   Genes: WP_069388897.1

28. 5'-nucleotidase (dUMP), EC 3.1.3.89
   DUMP + H2O -> Deoxyuridine + Phosphate  (cytosol)
   Genes: WP_069388655.1

29. Deoxyuridine kinase (ATP:Deoxyuridine), EC 2.7.1.21
   ATP + Deoxyuridine -> ADP + DUMP + H+  (cytosol)

30. Thymidylate synthase, EC 2.1.1.45
   DUMP + 5,10-Methylenetetrahydrofolate -> 7,8-Dihydrofolate + DTMP  (cytosol)
   Genes: WP_067717719.1 or WP_069388604.1

31. DTMP kinase, EC 2.7.4.9
   ATP + DTMP <-> ADP + DTDP  (cytosol)
   Genes: WP_069388701.1

32. Nucleoside-diphosphate kinase (ATP:dTDP), EC 2.7.4.6
   ATP + DTDP <-> ADP + DTTP  (cytosol)
   Genes: WP_067719736.1

33. 5'-nucleotidase (dTMP), EC 3.1.3.89
   DTMP + H2O -> Phosphate + Thymidine  (cytosol)
   Genes: WP_069388655.1

34. Thymidine phosphorylase, EC 2.4.2.4
   Phosphate + Thymidine <-> 2-Deoxy-D-ribose 1-phosphate + Thymine  (cytosol)
   Genes: BFG51_RS00125

35. Nucleoside-diphosphate kinase (ATP:dUDP), EC 2.7.4.6
   ATP + DUDP <-> ADP + DUTP  (cytosol)
   Genes: WP_067719736.1

36. Nucleoside triphosphate pyrophosphorylase (dctp), EC 3.6.1.65
   DCTP + H2O -> DCMP + H+ + Diphosphate  (cytosol)
   Genes: WP_083249800.1

37. Deoxyguanylate kinase (dGMP:ATP), EC 2.7.4.8
   ATP + DGMP <-> ADP + DGDP  (cytosol)
   Genes: WP_067717960.1

38. Nucleoside-diphosphate kinase (ATP:dGDP), EC 2.7.4.6
   ATP + DGDP <-> ADP + DGTP  (cytosol)
   Genes: WP_067719736.1

39. Nucleoside triphosphate tripolyhydrolase, EC 3.1.5.1
   DGTP + H2O -> Deoxyguanosine + Inorganic triphosphate  (cytosol)
   Genes: WP_069388957.1

40. GTP diphosphohydrolase, EC 3.6.1.5
   GTP + 2 H2O -> GMP + 2 H+ + 2 Phosphate  (cytosol)
   Genes: WP_069389872.1

41. Guanylate kinase (GMP:ATP), EC 2.7.4.8
   ATP + GMP <-> ADP + GDP  (cytosol)
   Genes: WP_067717960.1

42. GTP amine hydrolysis (spontaneous)
   GTP + H+ + H2O -> Ammonium + XTP  (cytosol)
   Genes: none (spontaneous)

43. Nucleoside triphosphate pyrophosphorylase (xtp), EC 3.6.1.66
   H2O + XTP -> H+ + Diphosphate + Xanthosine 5'-phosphate  (cytosol)
   Genes: WP_069389764.1

44. Inosine hydrolase, EC 3.2.2.8
   H2O + Inosine -> Hypoxanthine + D-Ribose  (cytosol)
   Genes: BFG51_RS18480

45. Nucleoside-diphosphate kinase (ATP:GDP), EC 2.7.4.6
   ATP + GDP <-> ADP + GTP  (cytosol)
   Genes: WP_067719736.1

46. Nucleoside-diphosphate kinase (ATP:UDP), EC 2.7.4.6
   ATP + UDP <-> ADP + UTP  (cytosol)
   Genes: WP_067719736.1

47. Nicotinate-nucleotide adenylyltransferase, EC 2.7.7.18
   ATP + H+ + Nicotinate D-ribonucleotide <-> Deamino-NAD+ + Diphosphate  (cytosol)
   Genes: WP_069389021.1

48. 5'-nucleotidase (UMP), EC 3.1.3.5
   H2O + UMP -> Phosphate + Uridine  (periplasm)
   Genes: WP_083249862.1

49. Nucleoside triphosphate tripolyhydrolase
   GTP + H2O -> Guanosine + Inorganic triphosphate  (cytosol)
   Genes: WP_069388957.1

50. Ribonucleoside-diphosphate reductase (ADP), EC 1.17.4.1
   ADP + Reduced thioredoxin -> DADP + H2O + Oxidized thioredoxin  (cytosol)
   Genes: WP_067720180.1

51. Nucleoside-diphosphate kinase (ATP:dADP), EC 2.7.4.6
   ATP + DADP <-> ADP + DATP  (cytosol)
   Genes: WP_067719736.1

52. Ribonucleoside-diphosphate reductase (GDP), EC 1.17.4.1
   GDP + Reduced thioredoxin -> DGDP + H2O + Oxidized thioredoxin  (cytosol)
   Genes: WP_067720180.1 or (WP_069388457.1 and WP_082923691.1)

53. Ribonucleoside-diphosphate reductase (UDP), EC 1.17.4.1
   Reduced thioredoxin + UDP -> DUDP + H2O + Oxidized thioredoxin  (cytosol)
   Genes: WP_067720180.1

54. Xanthosine hydrolase, EC 3.2.2.1
   H2O + Xanthosine -> D-Ribose + Xanthine  (cytosol)
   Genes: BFG51_RS18480

Subsystem: Nucleotide Salvage Pathway